output_orthofinder_from_sf301 (PaulineGHG/aucomana): UMP biosynthesis III
Organism: an organism or community that the file does not name
5 reactions and 6 genes.

1. carbamoyl-phosphate synthase large subunit (CARBPSYN-RXN)
   2 ATP + hydrogencarbonate + L-glutamine + H2O => L-glutamate + carbamoyl phosphate + 2 ADP + phosphate + 2 H+  (cytosol)
   Genes: c0041

2. aspartate carbamoyltransferase (ASPCARBTRANS-RXN)
   L-aspartate + carbamoyl phosphate <=> H+ + phosphate + N-carbamoyl-L-aspartate  (cytosol)
   Genes: (c5345) or (c5344)

3. dihydro-orotase (DIHYDROOROT-RXN)
   (S)-dihydroorotate + H2O <=> H+ + N-carbamoyl-L-aspartate  (cytosol)
   Genes: c1329

4. orotate phosphoribosyltransferase (OROPRIBTRANS-RXN)
   orotidine 5'-phosphate + diphosphate <=> 5-phospho-α-D-ribose 1-diphosphate + orotate  (cytosol)
   Genes: c4466

5. orotidine-5-phosphate decarboxylase (OROTPDECARB-RXN)
   H+ + orotidine 5'-phosphate => CO2 + UMP  (cytosol)
   Genes: c1750

Genes: c5345, c5344, c0041, c1329, c4466, c1750